Generated by homology with MetaCyc database (JunGeng/Microbiota-D3): Rubisco shunt
Organism: Pyramidobacter piscolens W5455
4 reactions and 4 genes.

1. 2,3-bisphosphoglycerate-independent phosphoglycerate mutase;2,3-bisphosphoglycerate-dependent phosphoglycerate mutase;cofactor-independent phosphoglycerate mutase, EC 5.4.2.12
   2-phospho-D-glycerate ⇌ 3-phospho-D-glycerate  (system)
   Genes: MWL86_RS06595 [WP_040550524.1]

2. enolase;phosphoglycerate enolase;phosphopyruvate hydratase, EC 4.2.1.11
   2-phospho-D-glycerate ⇌ phosphoenolpyruvate + H2O  (system)
   Genes: WP_009165504.1

3. pyruvate kinase, EC 2.7.1.40
   ADP + phosphoenolpyruvate + H+ → ATP + pyruvate  (system)
   Genes: WP_009164917.1

4. ribulose-phosphate 3-epimerase;ribulose phosphate 3-epimerase;pentose-5-phosphate 3-epimerase, EC 5.1.3.1
   D-ribulose 5-phosphate ⇌ D-xylulose 5-phosphate  (system)
   Genes: rpe [WP_009164101.1]

Genes: MWL86_RS06595, WP_009165504.1, rpe, WP_009164917.1